One subsystem of 306537.10 (emmamglass/ProbioticsAndWomensHealth), a genome-scale metabolic model of Corynebacterium jeikeium K411: 4 reactions and 1 gene.
The model file names no subsystems; reactions are grouped by the subsystem or pathway that their identifiers have in BiGG, VMH, KEGG or MetaCyc, so a group may be only a fragment of its pathway.
Identifiers like thu:AC731_008520 are KEGG genes, often of other species, which seem to stand in for this genome's matching genes.

- Cortol + NAD <-> Urocortisol + NADH + H+ in the cytosol. Cortol:NAD+ oxidoreductase (EC 1.1.1.53), encoded by thu:AC731_008520.
- Cortolone + NAD <-> Urocortisone + NADH + H+ in the cytosol. Cortolone:NAD+ oxidoreductase (EC 1.1.1.53), encoded by thu:AC731_008520.
- 3alpha,20alpha,21-Trihydroxy-5beta-pregnane-11-one + NAD <-> 5beta-Pregnane-3alpha,21-diol-11,20-dione + NADH + H+ in the cytosol. 3Alpha,20Alpha,21-Trihydroxy-5Beta-Pregnane-11-One:Nad+ Oxidoreductase (EC 1.1.1.53), encoded by thu:AC731_008520.
- Diol + NAD <-> 3alpha-Hydroxy-5beta-pregnane-20-one + NADH + H+ in the cytosol. Pregnanediol:NAD+ oxidoreductase (EC 1.1.1.53), encoded by thu:AC731_008520.

Subsystem: Steroid hormone biosynthesis